One subsystem of AGORA2 Salmonella enterica subsp enterica serovar Montevideo str 366867, a genome-scale metabolic model of Salmonella enterica subsp enterica serovar Montevideo str 366867, version 2.01: 18 reactions and 29 genes.

1. ADP:alpha-D-aldose-1-phosphate adenylyltransferase
   ADP + beta-L-Aldose 1-phosphate <-> ADP-aldose + hydrogenphosphate  (cytosol)
   Genes: WP_001092259.1

2. Amide hydrolase
   Amide + Water <-> R total + Ammonium  (cytosol)
   Genes: SEEM867_RS17360 or WP_000800206.1

3. cyclic 2,3-diphosphoglycerate synthase
   2,3-bisphosphonato-D-glycerate(5-) + ATP + proton <-> ADP + Cyclic 2,3-bisphospho-D-glycerate + hydrogenphosphate  (cytosol)
   Genes: WP_001219244.1 or SEEM867_RS07025

4. D-Glyceraldehyde 3-phosphate phosphatase
   L-arginine + Glyceraldehyde 3-phosphate <-> proton + L-N2-(2-Carboxyethyl)arginine + hydrogenphosphate  (cytosol)
   Genes: WP_000357288.1 or SEEM867_RS18210

5. Carboxylic Acid Dissociation, EC 4.2.1.1
   Carbon dioxide + Water <-> proton + Bicarbonate  (cytosol)
   Genes: SEEM867_RS16915 or WP_000651590.1

6. Peptidylproline Cis-Trans-Isomerase, EC 5.2.1.8
   Peptidylproline-(Omega=0) <-> Peptidylproline-(Omega=180)  (cytosol)
   Genes: WP_000861341.1 or WP_000969427.1

7. Histone Acetyltransferase, EC 2.3.1.48
   Histone-N6-Acetyl-L-Lysine + Coenzyme A <-> Histone-L-Lysine + Acetyl-CoA  (cytosol)
   Genes: WP_000965733.1

8. Aminoacyl-tRNA Aminoacylhydrolase, EC 3.1.1.29
   N-Substituted-Aminoacyl-tRNA + Water -> N-Substituted-Amino-Acid + tRNA  (cytosol)
   Genes: SEEM867_RS00310

9. S-Adenosyl-L-Methionine:2- (3-Carboxy-3-Aminopropyl)-L-Histidine Methyltransferase, EC 2.1.1.98
   Peptide-2-[3-Carboxy-3-(Methylammonio)Propyl]-L-Histidine + S-Adenosyl-L-homocysteine + proton <-> Peptide-2-(3-Carboxy-3-Aminopropyl)-L-Histidine + S-Adenosyl-L-methionine  (cytosol)
   Genes: WP_000068738.1

10. 2-Oxo-acid carboxy-lyase
   2-Oxocarboxylate + proton <-> Aldehyde + Carbon dioxide  (cytosol)
   Genes: SEEM867_RS03675

11. primary_alcohol:NAD+ oxidoreductase
   Primary alcohol + Nicotinamide adenine dinucleotide <-> Aldehyde + proton + Nicotinamide adenine dinucleotide - reduced  (cytosol)
   Genes: WP_000152572.1 or SEEM867_RS08580 or SEEM867_RS09540 or WP_000864935.1 or SEEM867_RS15475

12. alcohol:NAD+ oxidoreductase
   2-Hydroxymethylnaphthalene + Nicotinamide adenine dinucleotide <-> 2-Naphthaldehyde + proton + Nicotinamide adenine dinucleotide - reduced  (cytosol)
   Genes: SEEM867_RS08580 or SEEM867_RS09540 or SEEM867_RS15475 or WP_000864935.1 or WP_000152572.1

13. alcohol:NAD+ oxidoreductase
   1-Hydroxymethylnaphthalene + Nicotinamide adenine dinucleotide <-> 1-Naphthaldehyde + proton + Nicotinamide adenine dinucleotide - reduced  (cytosol)
   Genes: WP_000152572.1 or SEEM867_RS08580 or SEEM867_RS09540 or SEEM867_RS15475 or WP_000864935.1

14. Orthophosphoric-monoester phosphohydrolase (alkaline optimum)
   Water + Phosphate monoester <-> proton + alcohol + hydrogenphosphate  (cytosol)
   Genes: WP_000985570.1 or WP_000217906.1

15. NAD+:peptide-diphthamide N-(ADP-D-ribosyl)transferase
   Nicotinamide adenine dinucleotide + Peptide diphthamide <-> proton + Nicotinamide + Peptide N-(ADP-D-ribosyl)diphthamide  (cytosol)
   Genes: SEEM867_RS15925 or WP_000477840.1

16. [Acetyl-CoA carboxylase] phosphate phosphohydrolase
   [Acetyl-CoA carboxylase] phosphate + Water <-> [Acetyl-CoA carboxylase] + proton + hydrogenphosphate  (cytosol)
   Genes: WP_000482224.1

17. Peroxidase (Multiple Substrates), EC 1.11.1.21, 1.11.1.6, 1.11.1.7
   Hydrogen peroxide + methanol -> formaldehyde + 2 Water  (cytosol)
   Genes: (SEEM867_RS17390 or WP_000019096.1 or SEEM867_RS10935) or (SEEM867_RS17390 or WP_000244731.1)

18. Secondary_alcohol:NAD+ oxidoreductase
   Secondary alcohol + Nicotinamide adenine dinucleotide <-> proton + Ketone + Nicotinamide adenine dinucleotide - reduced  (cytosol)
   Genes: WP_000152572.1 or SEEM867_RS15475 or WP_000864935.1 or SEEM867_RS08580 or SEEM867_RS09540

Genes: WP_001092259.1, SEEM867_RS17360, WP_000800206.1, WP_001219244.1, SEEM867_RS07025, WP_000357288.1, SEEM867_RS18210, SEEM867_RS16915, WP_000651590.1, WP_000861341.1, WP_000969427.1, WP_000965733.1, SEEM867_RS00310, WP_000068738.1, SEEM867_RS03675, SEEM867_RS08580, SEEM867_RS09540, SEEM867_RS15475, WP_000864935.1, WP_000152572.1, WP_000985570.1, WP_000217906.1, SEEM867_RS15925, WP_000477840.1, WP_000482224.1, SEEM867_RS17390, WP_000019096.1, SEEM867_RS10935, WP_000244731.1

Subsystem: Miscellaneous